Pathway: 2-Oxocarboxylic acid metabolism - Leptopilina boulardi
KEGG pathway lbd01210
Organism: Leptopilina boulardi (Eukaryotes > Animals > Insects > Hymenoptera)
Projected from a reference pathway through KEGG orthologs, so not all of it need apply to this organism.
Only part of this genome's gene assignments is listed here.
Class: Pathway map

## Citrate cycle, first carbon oxidation, oxaloacetate => 2-oxoglutarate (module M00010, complete in this genome)
1. Oxaloacetate + Acetyl-CoA => Citrate. Citrate + CoA <=> Acetyl-CoA + H2O + Oxaloacetate (R00351, EC 2.3.3.1). Catalysed by citrate synthase: kdn (127282820).
2. Citrate => Isocitrate. Citrate <=> cis-Aconitate + H2O (R01325, EC 4.2.1.3). Catalysed by aconitate hydratase: 127279408, 127286382. Then: Isocitrate <=> cis-Aconitate + H2O (R01900, EC 4.2.1.3). Catalysed by aconitate hydratase: 127279408, 127286382. Alternatively: Citrate <=> Isocitrate (R01324, EC 4.2.1.3). Catalysed by aconitate hydratase: 127279408, 127286382.
3. Isocitrate => 2-Oxoglutarate. Isocitrate + NADP+ <=> Oxalosuccinate + NADPH + H+ (R01899, EC 1.1.1.42). Catalysed by isocitrate dehydrogenase: Idh (127279674). Then: Oxalosuccinate <=> 2-Oxoglutarate + CO2 (R00268, EC 1.1.1.42). Catalysed by isocitrate dehydrogenase: Idh. Alternatively: Isocitrate + NADP+ <=> 2-Oxoglutarate + CO2 + NADPH + H+ (R00267, EC 1.1.1.42). Catalysed by isocitrate dehydrogenase: Idh.

## Further reactions
  3-Methyl-2-oxobutanoic acid <=> L-Valine. L-Valine + 2-Oxoglutarate <=> 3-Methyl-2-oxobutanoic acid + L-Glutamate (R01214, EC 2.6.1.42). Catalysed by branched-chain amino acid aminotransferase: Bcat (127281222).
  (S)-3-Methyl-2-oxopentanoic acid <=> L-Isoleucine. L-Isoleucine + 2-Oxoglutarate <=> (S)-3-Methyl-2-oxopentanoic acid + L-Glutamate (R02199, EC 2.6.1.42). Catalysed by branched-chain amino acid aminotransferase: Bcat.
  2-Oxoglutarate <=> L-Glutamate. L-Alanine + 2-Oxoglutarate <=> Pyruvate + L-Glutamate (R00258, EC 2.6.1.2). Catalysed by alanine transaminase: 127277914.
  Links 2-Oxoglutarate + L-Phenylalanine and L-Glutamate + Phenylpyruvate. L-Phenylalanine + 2-Oxoglutarate <=> Phenylpyruvate + L-Glutamate (R00694, EC 2.6.1.1). Catalysed by aspartate aminotransferase, cytoplasmic: Got1 (127289877); aspartate aminotransferase, mitochondrial: Got2 (127285295).
  Links 2-Oxoglutarate + L-Tyrosine and L-Glutamate + 3-(4-Hydroxyphenyl)pyruvate. L-Tyrosine + 2-Oxoglutarate <=> 3-(4-Hydroxyphenyl)pyruvate + L-Glutamate (R00734, EC 2.6.1.1). Catalysed by aspartate aminotransferase, cytoplasmic: Got1; aspartate aminotransferase, mitochondrial: Got2.
  2-Oxoglutarate => Succinyl-CoA. 2-Oxoglutarate + CoA + NAD+ <=> Succinyl-CoA + CO2 + NADH + H+ (R08549, EC 1.2.1.105). Catalysed by 2-oxoglutarate dehydrogenase E1 component: Nc73EF (127290134); dihydrolipoyl dehydrogenase: 127288711; 2-oxoglutarate dehydrogenase E2 component (dihydrolipoamide succinyltransferase): 127284989.
  2-Oxoadipate => Glutaryl-CoA. 2-Oxoadipate + CoA + NAD+ <=> Glutaryl-CoA + CO2 + NADH + H+ (R01933, EC 1.2.1.-). Catalysed by dihydrolipoyl dehydrogenase: 127288711; 2-oxoglutarate dehydrogenase E2 component (dihydrolipoamide succinyltransferase): 127284989; 2-oxoadipate dehydrogenase E1 component: 127291263.
  2-Oxoadipate <=> L-2-Aminoadipate. L-2-Aminoadipate + 2-Oxoglutarate <=> 2-Oxoadipate + L-Glutamate (R01939, EC 2.6.1.39). Catalysed by kynurenine/2-aminoadipate aminotransferase: 127280627, 127290503.
  Pyruvate => Acetyl-CoA. Pyruvate + CoA + NAD+ <=> Acetyl-CoA + CO2 + NADH + H+ (R00209, EC 1.2.1.104). Catalysed by pyruvate dehydrogenase E1 component subunit alpha: 127280676; pyruvate dehydrogenase E1 component subunit beta: Pdhb (127289952); dihydrolipoyl dehydrogenase: 127288711; pyruvate dehydrogenase E2 component (dihydrolipoyllysine-residue acetyltransferase): 127281219, muc (127290629).
  3-Methyl-2-oxobutanoic acid => 2-Methylpropanoyl-CoA. 3-Methyl-2-oxobutanoic acid + CoA + NAD+ <=> 2-Methylpropanoyl-CoA + CO2 + NADH + H+ (R01210, EC 1.2.1.25). Catalysed by 2-oxoisovalerate dehydrogenase E1 component subunit alpha: BckdhA (127281132); 2-oxoisovalerate dehydrogenase E1 component subunit beta: BckdhB (127287727); dihydrolipoyl dehydrogenase: 127288711; 2-oxoisovalerate dehydrogenase E2 component (dihydrolipoyl transacylase): Dbct (127283369).
  2-Oxobutanoate <=> (S)-2-Aminobutanoate. (S)-2-Aminobutanoate + 2-Oxoglutarate <=> 2-Oxobutanoate + L-Glutamate (R10991, EC 2.6.1.42). Catalysed by branched-chain amino acid aminotransferase: Bcat.
  2-Oxobutanoate <=> (S)-2-Aminobutanoate. L-Alanine + 2-Oxobutanoate <=> Pyruvate + (S)-2-Aminobutanoate (R10992, EC 2.6.1.44). Catalysed by alanine-glyoxylate transaminase / (R)-3-amino-2-methylpropionate-pyruvate transaminase: 127277953.
  (S)-3-Methyl-2-oxopentanoic acid => (S)-2-Methylbutanoyl-CoA. (S)-3-Methyl-2-oxopentanoic acid + CoA + NAD+ <=> (S)-2-Methylbutanoyl-CoA + CO2 + NADH + H+ (R03171, EC 1.2.1.25). Catalysed by 2-oxoisovalerate dehydrogenase E1 component subunit alpha: BckdhA; 2-oxoisovalerate dehydrogenase E1 component subunit beta: BckdhB; dihydrolipoyl dehydrogenase: 127288711; 2-oxoisovalerate dehydrogenase E2 component (dihydrolipoyl transacylase): Dbct.
  Oxaloacetate <=> L-Aspartate. L-Aspartate + 2-Oxoglutarate <=> Oxaloacetate + L-Glutamate (R00355, EC 2.6.1.1). Catalysed by aspartate aminotransferase, cytoplasmic: Got1; aspartate aminotransferase, mitochondrial: Got2.
  4-Methyl-2-oxopentanoate <=> L-Leucine. L-Leucine + 2-Oxoglutarate <=> 4-Methyl-2-oxopentanoate + L-Glutamate (R01090, EC 2.6.1.42). Catalysed by branched-chain amino acid aminotransferase: Bcat.
  4-Methyl-2-oxopentanoate => 3-Methylbutanoyl-CoA. 4-Methyl-2-oxopentanoate + CoA + NAD+ <=> 3-Methylbutanoyl-CoA + CO2 + NADH + H+ (R01651, EC 1.2.1.25). Catalysed by 2-oxoisovalerate dehydrogenase E1 component subunit alpha: BckdhA; 2-oxoisovalerate dehydrogenase E1 component subunit beta: BckdhB; dihydrolipoyl dehydrogenase: 127288711; 2-oxoisovalerate dehydrogenase E2 component (dihydrolipoyl transacylase): Dbct.
  L-Alanine <=> Pyruvate. L-Alanine + Glyoxylate <=> Pyruvate + Glycine (R00369, EC 2.6.1.44). Catalysed by alanine-glyoxylate transaminase / (R)-3-amino-2-methylpropionate-pyruvate transaminase: 127277953.
  Links 2-Oxo-5-methylthiopentanoic acid and Homomethionine. 2-Oxo-5-methylthiopentanoic acid + L-Amino acid <=> Homomethionine + 2-Oxo acid (R08622, EC 2.6.1.-). Catalysed by branched-chain amino acid aminotransferase: Bcat.
  Links 2-Oxo-6-methylthiohexanoic acid and Dihomomethionine. 2-Oxo-6-methylthiohexanoic acid + L-Amino acid <=> Dihomomethionine + 2-Oxo acid (R08626, EC 2.6.1.-). Catalysed by branched-chain amino acid aminotransferase: Bcat.

## Modules complete in this genome
  Citrate cycle, first carbon oxidation, oxaloacetate => 2-oxoglutarate (M00010)
  Pyruvate oxidation, pyruvate => acetyl-CoA (M00307)
